Cardiolipin Biosynthesis CL(a-13:0/i-22:0/18:2(9Z,11Z)/a-21:0) (SMP0048482, PW049389)

Organism: Homo sapiens
Category: Disease

Description
Cardiolipin (CL) is an important component of the inner mitochondrial membrane where it constitutes about 20% of the total lipid composition. It is essential for the optimal function of numerous enzymes that are involved in mitochondrial energy metabolism. (Wikipedia) Cardiolipin biosynthesis occurs mainly in the mitochondria, but there also exists an alternative synthesis route for CDP-diacylglycerol that takes place in the endoplasmic reticulum. This second route may supplement this pathway. All membrane-localized enzymes are coloured dark green in the image. First, dihydroxyacetone phosphate (or glycerone phosphate) from glycolysis is used by the cytosolic enzyme glycerol-3-phosphate dehydrogenase [NAD(+)] to synthesize sn-glycerol 3-phosphate. Second, the mitochondrial outer membrane enzyme glycerol-3-phosphate acyltransferase esterifies an acyl-group to the sn-1 position of sn-glycerol 3-phosphate to form 1-acyl-sn-glycerol 3-phosphate (lysophosphatidic acid or LPA). Third, the enzyme 1-acyl-sn-glycerol-3-phosphate acyltransferase converts LPA into phosphatidic acid (PA or 1,2-diacyl-sn-glycerol 3-phosphate) by esterifying an acyl-group to the sn-2 position of the glycerol backbone. PA is then transferred to the inner mitochondrial membrane to continue cardiolipin synthesis. Fourth, magnesium-dependent phosphatidate cytidylyltransferase catalyzes the conversion of PA into CDP-diacylglycerol. Fifth, CDP-diacylglycerol--glycerol-3-phosphate 3-phosphatidyltransferase synthesizes phosphatidylglycerophosphate (PGP). Sixth, phosphatidylglycerophosphatase and protein-tyrosine phosphatase dephosphorylates PGP to form phosphatidylglycerol (PG). Last, cardiolipin synthase catalyzes the synthesis of cardiolipin by transferring a phosphatidyl group from a second CDP-diacylglycerol to PG. It requires a divalent metal cation cofactor. Newly synthesized cardiolipins undergo remodeling, a process carried out by the enzyme tafazzin. A mutated tafazzin gene disrupts this post-synthetic remodeling and causes Barth syndrome (BTHS), an X-linked human disease (PMID: 16973164). BTHS patients seem to lack acyl specificity and consequently, many potential cardiolipin species can exist (PMID: 16226238).

Proteins
Phosphatidate cytidylyltransferase 2 (CDS2, O95674); Cardiolipin synthase (CRLS1, Q9UJA2); CDP-diacylglycerol--glycerol-3-phosphate 3-phosphatidyltransferase, mitochondrial (PGS1, Q32NB8); Glycerol-3-phosphate acyltransferase 1, mitochondrial (GPAM, Q9HCL2); Glycerol-3-phosphate dehydrogenase [NAD(+)], cytoplasmic (GPD1, P21695); Phosphatidylglycerophosphatase and protein-tyrosine phosphatase 1 (PTPMT1, Q8WUK0); 1-acyl-sn-glycerol-3-phosphate acyltransferase epsilon (AGPAT5, Q9NUQ2)

Metabolites
Anteisotridecanoyl-CoA; CDP-DG(18:2(9Z,11Z)/a-21:0); CDP-DG(a-13:0/i-22:0); CL(a-13:0/i-22:0/18:2(9Z,11Z)/a-21:0); Coenzyme A; Cytidine monophosphate; Cytidine triphosphate; Dihydroxyacetone phosphate; Glycerol 3-phosphate; Hydrogen Ion; Isodocosanoyl-CoA; LPA(a-13:0/0:0); NAD; NADH; PA(a-13:0/i-22:0); PG(a-13:0/i-22:0); PGP(a-13:0/i-22:0); Phosphate; Pyrophosphate; Water

Reactions and transport
1. NADH + Dihydroxyacetone phosphate + Hydrogen Ion => NAD + Glycerol 3-phosphate; enzyme: Glycerol-3-phosphate dehydrogenase [NAD(+)], cytoplasmic (GPD1)
2. Anteisotridecanoyl-CoA + Glycerol 3-phosphate => Coenzyme A + LPA(a-13:0/0:0); enzyme: Glycerol-3-phosphate acyltransferase 1, mitochondrial (GPAM)
3. LPA(a-13:0/0:0) + Isodocosanoyl-CoA => Coenzyme A + PA(a-13:0/i-22:0); enzyme: 1-acyl-sn-glycerol-3-phosphate acyltransferase epsilon (AGPAT5)
4. Cytidine triphosphate + PA(a-13:0/i-22:0) => CDP-DG(a-13:0/i-22:0) + Pyrophosphate; enzyme: Phosphatidate cytidylyltransferase 2 (CDS2); EC 2.7.7.41
5. CDP-DG(a-13:0/i-22:0) + Glycerol 3-phosphate => PGP(a-13:0/i-22:0) + Cytidine monophosphate; enzyme: CDP-diacylglycerol--glycerol-3-phosphate 3-phosphatidyltransferase, mitochondrial (PGS1); EC 2.7.8.5
6. PGP(a-13:0/i-22:0) + Water => PG(a-13:0/i-22:0) + Phosphate; enzyme: Phosphatidylglycerophosphatase and protein-tyrosine phosphatase 1 (PTPMT1)
7. PG(a-13:0/i-22:0) + CDP-DG(18:2(9Z,11Z)/a-21:0) => Cytidine monophosphate + CL(a-13:0/i-22:0/18:2(9Z,11Z)/a-21:0); enzyme: Cardiolipin synthase (CRLS1)

Linked pathways
Glycolysis via Dihydroxyacetone phosphate

References
PMID 16678169, PMID 21173190, PMID 22409430, PMID 18238778, PMID 16460752, PMID 24549054, PMID 7772607, PMID 14702039, PMID 17974005